iCBI665 (debolina27/UCYN-A-symbiosis-metabolic-modeling): genome-scale metabolic model of an organism or community that the file does not name
File iUCYN401_020221.sbml in the GitHub repository debolina27/UCYN-A-symbiosis-metabolic-modeling.

The model has 1975 reactions, 1420 metabolites and 382 genes. Metabolites by compartment: extracellular 694, cytosol 691, plastid 26, lumen 9.
The model file names no subsystems; reactions are grouped by the subsystem or pathway that their identifiers have in BiGG, VMH, KEGG or MetaCyc, so a group may be only a fragment of its pathway.

Subsystems (reactions, genes):
- Transport: 723, 22
- Exchange and demand reactions: 695, 0
- Reactions with no subsystem: 141, 76
- Porphyrin and chlorophyll metabolism: 43, 36
- Fatty acid biosynthesis: 38, 11
- Pyrimidine metabolism: 34, 27
- Purine metabolism: 29, 19
- Aminoacyl-tRNA biosynthesis: 19, 23
- Amino sugar and nucleotide sugar metabolism: 18, 13
- Carotenoid biosynthesis: 13, 3
- Terpenoid backbone biosynthesis: 13, 7
- Glycolysis / Gluconeogenesis: 13, 12
- Pentose phosphate pathway: 11, 9
- Folate biosynthesis: 11, 8
- Riboflavin metabolism: 10, 8
- Ubiquinone and other terpenoid-quinone biosynthesis: 10, 12
- Glycine, serine and threonine metabolism: 10, 9
- Lysine biosynthesis: 8, 7
- Nicotinate and nicotinamide metabolism: 8, 6
- Alanine, aspartate and glutamate metabolism: 7, 7
- Cysteine and methionine metabolism: 6, 6
- Photosynthesis: 6, 17
- Fructose and mannose metabolism: 6, 7
- Phenylalanine, tyrosine and tryptophan biosynthesis: 6, 6
- Vitamin B6 metabolism: 5, 4
- Pantothenate and CoA biosynthesis: 5, 5
- Lipopolysaccharide biosynthesis: 5, 6
- Streptomycin biosynthesis: 5, 6
- Arginine and proline metabolism: 4, 4
- Peptidoglycan biosynthesis: 4, 4
- Pyruvate metabolism: 4, 4
- Thiamine metabolism: 4, 6
- Glutathione metabolism: 3, 3
- Oxidative Phosphorylation: 3, 9
- D-Glutamine and D-glutamate metabolism: 3, 3
- Sesquiterpenoid and triterpenoid biosynthesis: 2, 1
- Carbon fixation in photosynthetic organisms: 2, 2
- Biotin metabolism: 2, 2
- Glyoxylate and dicarboxylate metabolism: 2, 5
- D-Alanine metabolism: 2, 2
- Starch and sucrose metabolism: 2, 2
- Pentose and glucuronate interconversions: 2, 2
- Valine, leucine and isoleucine biosynthesis: 2, 1
- Glycerolipid metabolism: 2, 2
- long-chain fatty acid activation: 2, 1
- succinoglycan biosynthesis: 1, 1
- beta-Alanine metabolism: 1, 1
- N-Glycan biosynthesis: 1, 1
- Methane metabolism: 1, 1
- Transport, extracellular: 1, 1
- arsenate detoxification IV (mycothiol): 1, 1
- Butirosin and neomycin biosynthesis: 1, 2
- Nitrogen metabolism: 1, 3
- Glycosphingolipid biosynthesis - ganglio series: 1, 1
- Polyprenyl Metabolism: 1, 1
- vancomycin resistance I: 1, 1
- Lysine degradation: 1, 1
- Galactose metabolism: 1, 1
- UREA CYCLE: 1, 2
- (aminomethyl)phosphonate degradation: 1, 1
- Vitamin B12 metabolism: 1, 1
- beta-alanine biosynthesis II: 1, 1
- Phenylalanine metabolism: 1, 1
- superpathway of ergosterol biosynthesis I: 1, 1
- superpathway of fatty acid biosynthesis II (plant): 1, 1
- fatty acid salvage: 1, 1
- Sulfur metabolism: 1, 1
- Penicillin and cephalosporin biosynthesis: 1, 2
- octane oxidation: 1, 1
- One carbon pool by folate: 1, 1
- superpathway of chorismate metabolism: 1, 1
- L-lysine biosynthesis I: 1, 1
- pentose phosphate pathway (oxidative branch) I: 1, 1
- trehalose biosynthesis I: 1, 1
- erythro-tetrahydrobiopterin biosynthesis I: 1, 1
- poly(ribitol phosphate) wall teichoic acid biosynthesis I (B. subtilis): 1, 1
- rubber biosynthesis: 1, 1